One subsystem of SRR9206339.asm1 (Gibbons-Lab/2021_microbiome_course_data), a genome-scale metabolic model of an organism or community that the file does not name: 8 reactions and 5 genes.
The model file names no subsystems; reactions are grouped by the subsystem or pathway that their identifiers have in BiGG, VMH, KEGG or MetaCyc, so a group may be only a fragment of its pathway.

- DGDP + H+ + Phosphoenolpyruvate => DGTP + Pyruvate in the cytosol. DGTP:pyruvate 2-O-phosphotransferase, cytosol (EC 2.7.1.40), encoded by k141_11_57. Rhea 30791, 30792; KEGG R01858; MetaNetX MNXR95613.
- Allantoin [extracellular space] + H+ [extracellular space] => Allantoin [cytosol] + H+ [cytosol]. Allantoin transport in via proton symport, no gene assigned. MetaNetX MNXR95770.
- ADP + ATP + 4 H+ => P1,P3-Bis(5-adenosyl) triphosphate + Diphosphate in the cytosol. AP3S, encoded by k141_62_160.
- H2O + P1,P3-Bis(5-adenosyl) triphosphate => ADP + AMP + 5 H+ in the cytosol. TPHAP, no gene assigned.
- ATP + Deoxyguanosine => ADP + DGMP + H+ in the cytosol. Deoxyguanosine kinase (EC 2.7.1.113, 2.7.1.145, 2.7.1.74), encoded by k141_11_38 or k141_57_91. Rhea 19201, 19202; KEGG R01967; MetaNetX MNXR97323.
- ATP + GTP + 6 H+ => AMP + PppGpp in the cytosol. GDPDPKE, encoded by k141_57_57.
- H2O + PppGpp => GTP + 7 H+ + Diphosphate in the cytosol. PPGPPDPE, encoded by k141_57_57.
- DADP + H+ + Phosphoenolpyruvate => DATP + Pyruvate in the cytosol. DATP:pyruvate O2-phosphotransferase Purine metabolism EC:2.7.1.40, encoded by k141_11_57. Rhea 30727, 30728; KEGG R01138; MetaNetX MNXR97145.

Subsystem: Purine metabolism